One subsystem of bin53.mdl (vicru93/Community-scale-metabolic-modelling-in-AD), a genome-scale metabolic model of an organism or community that the file does not name: 19 reactions and 13 genes.
The model file names no subsystems; reactions are grouped by the subsystem or pathway that their identifiers have in BiGG, VMH, KEGG or MetaCyc, so a group may be only a fragment of its pathway.

- H+ [extracellular space] + Thymidine [extracellular space] ⇌ H+ [cytosol] + Thymidine [cytosol]. Transport of thymidine, extracellular, encoded by bin53.fa_assembly.RAST.CDS.287_mRNA and bin53.fa_assembly.RAST.CDS.287.
- H+ [extracellular space] + Deoxyadenosine [extracellular space] ⇌ H+ [cytosol] + Deoxyadenosine [cytosol]. Transport of deoxyadenosine, extracellular, encoded by (bin53.fa_assembly.RAST.CDS.287_mRNA and bin53.fa_assembly.RAST.CDS.287) or (bin53.fa_assembly.RAST.CDS.287_mRNA and bin53.fa_assembly.RAST.CDS.287).
- H+ [extracellular space] + Uridine [extracellular space] ⇌ H+ [cytosol] + Uridine [cytosol]. Uridine permease, encoded by bin53.fa_assembly.RAST.CDS.287_mRNA and bin53.fa_assembly.RAST.CDS.287.
- H+ [extracellular space] + Deoxycytidine [extracellular space] ⇌ H+ [cytosol] + Deoxycytidine [cytosol]. Transport of deoxycytidine, extracellular, encoded by bin53.fa_assembly.RAST.CDS.287_mRNA and bin53.fa_assembly.RAST.CDS.287.
- H+ [cytosol] + Na+ [extracellular space] ⇌ H+ [extracellular space] + Na+ [cytosol]. Proton sodium antiport, encoded by (bin53.fa_assembly.RAST.CDS.2045_mRNA and bin53.fa_assembly.RAST.CDS.2045 and bin53.fa_assembly.RAST.CDS.692_mRNA and bin53.fa_assembly.RAST.CDS.692) or (bin53.fa_assembly.RAST.CDS.2452 and bin53.fa_assembly.RAST.CDS.2452_mRNA).
- H+ [extracellular space] + Guanosine [extracellular space] ⇌ H+ [cytosol] + Guanosine [cytosol]. Guanosine ion-coupled transport, encoded by bin53.fa_assembly.RAST.CDS.287_mRNA and bin53.fa_assembly.RAST.CDS.287.
- H+ [extracellular space] + Adenine [extracellular space] ⇌ H+ [cytosol] + Adenine [cytosol]. adenine transport in via proton symport, encoded by bin53.fa_assembly.RAST.CDS.287_mRNA and bin53.fa_assembly.RAST.CDS.287.
- H2O [cytosol] + ATP [cytosol] + Cbl [extracellular space] → ADP [cytosol] + Phosphate [cytosol] + H+ [cytosol] + Cbl [cytosol]. Cob(1)alamin transport via ABC system (periplasm) (EC 3.6.3.33), encoded by bin53.fa_assembly.RAST.CDS.1479 and bin53.fa_assembly.RAST.CDS.1002 and bin53.fa_assembly.RAST.CDS.1003.
- H+ [extracellular space] + Deoxyinosine [extracellular space] ⇌ H+ [cytosol] + Deoxyinosine [cytosol]. deoxyinosine transport in via proton symport (periplasm), encoded by bin53.fa_assembly.RAST.CDS.287_mRNA and bin53.fa_assembly.RAST.CDS.287.
- Glycine [extracellular space] + Na+ [extracellular space] ⇌ Glycine [cytosol] + Na+ [cytosol]. glycine transport in via sodium symport (periplasm), encoded by bin53.fa_assembly.RAST.CDS.1274 and bin53.fa_assembly.RAST.CDS.1274_mRNA.
- Acetate [extracellular space] + H+ [extracellular space] ⇌ Acetate [cytosol] + H+ [cytosol]. acetate reversible transport via proton symport (EC 2.A.1.13.-), no gene assigned.
- O2 [extracellular space] → O2 [cytosol]. O2 transport via diffusion, no gene assigned.
- Methanol [extracellular space] ⇌ Methanol [cytosol]. Methanol diffusion, no gene assigned.
- Acetaldehyde [cytosol] ⇌ Acetaldehyde [extracellular space]. acetaldehyde transport via diffusion (extracellular to periplasm), no gene assigned.
- Sulfite [cytosol] ⇌ Sulfite [extracellular space]. sulfite transport via diffusion (extracellular to periplasm), no gene assigned.
- Ca2+ [extracellular space] + H+ [cytosol] → Ca2+ [cytosol] + H+ [extracellular space]. calcium transport in/out via proton antiporter (EC 2.A.19.-.-), no gene assigned.
- H+ [extracellular space] + Thiamin [extracellular space] → H+ [cytosol] + Thiamin [cytosol]. Thiamine transporter, no gene assigned.
- NADP [extracellular space] → NADP [cytosol]. NADP transporter, no gene assigned.
- H2O [cytosol] + ATP [cytosol] + Co2+ [extracellular space] → ADP [cytosol] + Phosphate [cytosol] + H+ [cytosol] + Co2+ [cytosol]. Cobalt-ABC transport, no gene assigned.

Genes: bin53.fa_assembly.RAST.CDS.287_mRNA, bin53.fa_assembly.RAST.CDS.287, bin53.fa_assembly.RAST.CDS.2045_mRNA, bin53.fa_assembly.RAST.CDS.2045, bin53.fa_assembly.RAST.CDS.692_mRNA, bin53.fa_assembly.RAST.CDS.692, bin53.fa_assembly.RAST.CDS.2452, bin53.fa_assembly.RAST.CDS.2452_mRNA, bin53.fa_assembly.RAST.CDS.1479, bin53.fa_assembly.RAST.CDS.1002, bin53.fa_assembly.RAST.CDS.1003, bin53.fa_assembly.RAST.CDS.1274, bin53.fa_assembly.RAST.CDS.1274_mRNA

Subsystem: Transport, extracellular